Vitamins and Cofactor Biosynthesis in an organism or community that the file does not name
Subsystem of SRR9275121.asm1 (Gibbons-Lab/2021_microbiome_course_data), a genome-scale metabolic model of an organism or community that the file does not name. It holds 4 reactions and 2 genes.
The model file names no subsystems; reactions are grouped by the subsystem or pathway that their identifiers have in BiGG, VMH, KEGG or MetaCyc, so a group may be only a fragment of its pathway.

1. Hydroxymethylpyrimidine kinase (CTP)
   4-Amino-5-hydroxymethyl-2-methylpyrimidine + CTP → 4-Amino-2-methyl-5-phosphomethylpyrimidine + CDP + H+  (cytosol)
   Genes: k141_25_202
   MetaNetX MNXR143165

2. Hydroxymethylpyrimidine kinase (UTP)
   4-Amino-5-hydroxymethyl-2-methylpyrimidine + UTP → 4-Amino-2-methyl-5-phosphomethylpyrimidine + H+ + UDP  (cytosol)
   Genes: k141_25_202
   MetaNetX MNXR143166

3. Hydroxymethylpyrimidine kinase (GTP)
   4-Amino-5-hydroxymethyl-2-methylpyrimidine + GTP → 4-Amino-2-methyl-5-phosphomethylpyrimidine + GDP + H+  (cytosol)
   Genes: k141_25_202
   MetaNetX MNXR143167

4. Phosphopantothenate-cysteine ligase, EC 6.3.2.5
   D-4'-Phosphopantothenate + CTP + L-Cysteine → N-((R)-4-Phosphopantothenoyl)-L-cysteine + CDP + H+ + Phosphate  (cytosol)
   Genes: k141_33_201
   MetaNetX MNXR103118